GCA_025148125.1 (dienerlab/2026_strain_course): glyphosate degradation III
Organism: an organism or community that the file does not name
6 reactions and 2 genes.

- H2O + PPi -> 2 Phosphate + H+ in the cytosol. diphosphate phosphohydrolase (EC 3.6.1.1), encoded by CP102267_1_10. KEGG R00004; MetaNetX MNXR100808.
- H2O + Triphosphate -> PPi + Phosphate + H+ in the cytosol. Triphosphate phosphohydrolase (EC 3.6.1.1), encoded by CP102267_1_10. KEGG R00138; MetaNetX MNXR103069.
- PRPP + Adenine -> PPi + H+ + AMP in the cytosol. AMP:diphosphate phospho-D-ribosyltransferase (EC 2.4.2.7), encoded by CP102267_1_2421. KEGG R00190; MetaNetX MNXR95482.
- PRPP + Guanine -> PPi + H+ + GMP in the cytosol. GMP:diphosphate 5-phospho-alpha-D-ribosyltransferase (EC 2.4.2.22), encoded by CP102267_1_2421. KEGG R01229; MetaNetX MNXR100409.
- PRPP + 5-Amino-4-imidazolecarboxyamide -> PPi + H+ + AICAR in the cytosol. 1-(5'-Phosphoribosyl)-5-amino-4-imidazolecarboxamide:pyrophosphate phosphoribosyltransferase (EC 2.4.2.7), encoded by CP102267_1_2421. KEGG R04378; MetaNetX MNXR95483.
- PPi + H+ + AICAR <-> PRPP + C04051 in the cytosol. adenine phosphoribosyltransferase (EC 2.4.2.7), encoded by CP102267_1_2421. KEGG R04378; MetaNetX MNXR95483.